A KEGG organism pathway
Organism: Camellia sinensis (tea plant) (Eukaryotes > Plants > Eudicots > Tea family) (part 1 of 14)
The steps and any description are KEGG's general ones. This genome's genes are matched to them by orthology.

Reaction sequence 1:
(1) Acetyl-[acyl-carrier protein] + Malonyl-[acyl-carrier protein] <=> Acetoacetyl-[acp]. Acetyl-[acyl-carrier protein] + Malonyl-[acyl-carrier protein] <=> Acetoacetyl-[acp] + CO2 + Acyl-carrier protein (R04355, EC 2.3.1.179). Catalysed by 3-oxoacyl-[acyl-carrier-protein] synthase II: 114258336, FAB1 (114260391), 114278093, 114280982, 114283210, 114287203, 114300910, 114321987.
(2) Acetoacetyl-[acp] <=> (3R)-3-Hydroxybutanoyl-[acyl-carrier protein]. (3R)-3-Hydroxybutanoyl-[acyl-carrier protein] + NADP+ <=> Acetoacetyl-[acp] + NADPH + H+ (R04533, EC 1.1.1.100). Catalysed by 3-oxoacyl-[acyl-carrier protein] reductase: 114280747, 114294360, 114294371, 114298156, 114300386, 114309736, 114309738, 114311440, 114316110.
(3) (3R)-3-Hydroxybutanoyl-[acyl-carrier protein] <=> But-2-enoyl-[acyl-carrier protein]. (3R)-3-Hydroxybutanoyl-[acyl-carrier protein] <=> But-2-enoyl-[acyl-carrier protein] + H2O (R04428, EC 4.2.1.59). Catalysed by 3-hydroxyacyl-[acyl-carrier-protein] dehydratase: 114283191, 114319651, 114319655.
(4) But-2-enoyl-[acyl-carrier protein] <=> Butyryl-[acp]. Butyryl-[acp] + NAD+ <=> But-2-enoyl-[acyl-carrier protein] + NADH + H+ (R04429, EC 1.3.1.9). Catalysed by enoyl-[acyl-carrier protein] reductase I: 114282302, 114313857. Alternatively: Butyryl-[acp] + NADP+ <=> But-2-enoyl-[acyl-carrier protein] + NADPH + H+ (R04430, EC 1.3.1.10, 1.3.1.-). Catalysed by enoyl-[acyl-carrier protein] reductase I: 114282302, 114313857; mitochondrial enoyl-[acyl-carrier protein] reductase / trans-2-enoyl-CoA reductase: 114285574.
(5) Butyryl-[acp] + Malonyl-[acyl-carrier protein] <=> 3-Oxohexanoyl-[acp]. Butyryl-[acp] + Malonyl-[acyl-carrier protein] <=> 3-Oxohexanoyl-[acp] + CO2 + Acyl-carrier protein (R04952, EC 2.3.1.179). Catalysed by 3-oxoacyl-[acyl-carrier-protein] synthase II: 114258336, FAB1, 114278093, 114280982, 114283210, 114287203, 114300910, 114321987.
(6) 3-Oxohexanoyl-[acp] <=> (3R)-3-Hydroxyhexanoyl-[acyl-carrier protein]. (3R)-3-Hydroxyhexanoyl-[acyl-carrier protein] + NADP+ <=> 3-Oxohexanoyl-[acp] + NADPH + H+ (R04953, EC 1.1.1.100). Catalysed by 3-oxoacyl-[acyl-carrier protein] reductase: 114280747, 114294360, 114294371, 114298156, 114300386, 114309736, 114309738, 114311440, 114316110.
(7) (3R)-3-Hydroxyhexanoyl-[acyl-carrier protein] <=> trans-Hex-2-enoyl-[acp]. (3R)-3-Hydroxyhexanoyl-[acyl-carrier protein] <=> trans-Hex-2-enoyl-[acp] + H2O (R04954, EC 4.2.1.59). Catalysed by 3-hydroxyacyl-[acyl-carrier-protein] dehydratase: 114283191, 114319651, 114319655.
(8) trans-Hex-2-enoyl-[acp] <=> Hexanoyl-[acp]. Hexanoyl-[acp] + NAD+ <=> trans-Hex-2-enoyl-[acp] + NADH + H+ (R04955, EC 1.3.1.9). Catalysed by enoyl-[acyl-carrier protein] reductase I: 114282302, 114313857. Alternatively: Hexanoyl-[acp] + NADP+ <=> trans-Hex-2-enoyl-[acp] + NADPH + H+ (R04956, EC 1.3.1.10, 1.3.1.-). Catalysed by enoyl-[acyl-carrier protein] reductase I: 114282302, 114313857; mitochondrial enoyl-[acyl-carrier protein] reductase / trans-2-enoyl-CoA reductase: 114285574.
(9) Hexanoyl-[acp] + Malonyl-[acyl-carrier protein] <=> 3-Oxooctanoyl-[acp]. Hexanoyl-[acp] + Malonyl-[acyl-carrier protein] <=> 3-Oxooctanoyl-[acp] + CO2 + Acyl-carrier protein (R04957, EC 2.3.1.179). Catalysed by 3-oxoacyl-[acyl-carrier-protein] synthase II: 114258336, FAB1, 114278093, 114280982, 114283210, 114287203, 114300910, 114321987.
(10) 3-Oxooctanoyl-[acp] <=> (3R)-3-Hydroxyoctanoyl-[acyl-carrier protein]. (3R)-3-Hydroxyoctanoyl-[acyl-carrier protein] + NADP+ <=> 3-Oxooctanoyl-[acp] + NADPH + H+ (R04536, EC 1.1.1.100). Catalysed by 3-oxoacyl-[acyl-carrier protein] reductase: 114280747, 114294360, 114294371, 114298156, 114300386, 114309736, 114309738, 114311440, 114316110.
(11) (3R)-3-Hydroxyoctanoyl-[acyl-carrier protein] <=> trans-Oct-2-enoyl-[acp]. (3R)-3-Hydroxyoctanoyl-[acyl-carrier protein] <=> trans-Oct-2-enoyl-[acp] + H2O (R04537, EC 4.2.1.59). Catalysed by 3-hydroxyacyl-[acyl-carrier-protein] dehydratase: 114283191, 114319651, 114319655.
(12) trans-Oct-2-enoyl-[acp] <=> Octanoyl-[acp]. Octanoyl-[acp] + NAD+ <=> trans-Oct-2-enoyl-[acp] + NADH + H+ (R04958, EC 1.3.1.9). Catalysed by enoyl-[acyl-carrier protein] reductase I: 114282302, 114313857. Alternatively: Octanoyl-[acp] + NADP+ <=> trans-Oct-2-enoyl-[acp] + NADPH + H+ (R04959, EC 1.3.1.10, 1.3.1.-). Catalysed by enoyl-[acyl-carrier protein] reductase I: 114282302, 114313857; mitochondrial enoyl-[acyl-carrier protein] reductase / trans-2-enoyl-CoA reductase: 114285574.
(13) Octanoyl-[acp] + Malonyl-[acyl-carrier protein] <=> 3-Oxodecanoyl-[acp]. Octanoyl-[acp] + Malonyl-[acyl-carrier protein] <=> 3-Oxodecanoyl-[acp] + CO2 + Acyl-carrier protein (R04960, EC 2.3.1.179). Catalysed by 3-oxoacyl-[acyl-carrier-protein] synthase II: 114258336, FAB1, 114278093, 114280982, 114283210, 114287203, 114300910, 114321987.
(14) 3-Oxodecanoyl-[acp] <=> (3R)-3-Hydroxydecanoyl-[acyl-carrier protein]. (3R)-3-Hydroxydecanoyl-[acyl-carrier protein] + NADP+ <=> 3-Oxodecanoyl-[acp] + NADPH (R04534, EC 1.1.1.100). Catalysed by 3-oxoacyl-[acyl-carrier protein] reductase: 114280747, 114294360, 114294371, 114298156, 114300386, 114309736, 114309738, 114311440, 114316110.
(15) (3R)-3-Hydroxydecanoyl-[acyl-carrier protein] <=> trans-Dec-2-enoyl-[acp]. (3R)-3-Hydroxydecanoyl-[acyl-carrier protein] <=> trans-Dec-2-enoyl-[acp] + H2O (R04535, EC 4.2.1.59). Catalysed by 3-hydroxyacyl-[acyl-carrier-protein] dehydratase: 114283191, 114319651, 114319655.
(16) trans-Dec-2-enoyl-[acp] <=> Decanoyl-[acp]. Decanoyl-[acp] + NAD+ <=> trans-Dec-2-enoyl-[acp] + NADH + H+ (R04961, EC 1.3.1.9). Catalysed by enoyl-[acyl-carrier protein] reductase I: 114282302, 114313857. Alternatively: Decanoyl-[acp] + NADP+ <=> trans-Dec-2-enoyl-[acp] + NADPH + H+ (R04962, EC 1.3.1.10, 1.3.1.-). Catalysed by enoyl-[acyl-carrier protein] reductase I: 114282302, 114313857; mitochondrial enoyl-[acyl-carrier protein] reductase / trans-2-enoyl-CoA reductase: 114285574.
(17) Decanoyl-[acp] + Malonyl-[acyl-carrier protein] <=> 3-Oxododecanoyl-[acp]. Decanoyl-[acp] + Malonyl-[acyl-carrier protein] <=> 3-Oxododecanoyl-[acp] + CO2 + Acyl-carrier protein (R04963, EC 2.3.1.179). Catalysed by 3-oxoacyl-[acyl-carrier-protein] synthase II: 114258336, FAB1, 114278093, 114280982, 114283210, 114287203, 114300910, 114321987.
(18) 3-Oxododecanoyl-[acp] <=> (3R)-3-Hydroxydodecanoyl-[acyl-carrier protein]. (3R)-3-Hydroxydodecanoyl-[acyl-carrier protein] + NADP+ <=> 3-Oxododecanoyl-[acp] + NADPH + H+ (R04964, EC 1.1.1.100). Catalysed by 3-oxoacyl-[acyl-carrier protein] reductase: 114280747, 114294360, 114294371, 114298156, 114300386, 114309736, 114309738, 114311440, 114316110.
(19) (3R)-3-Hydroxydodecanoyl-[acyl-carrier protein] <=> trans-Dodec-2-enoyl-[acp]. (3R)-3-Hydroxydodecanoyl-[acyl-carrier protein] <=> trans-Dodec-2-enoyl-[acp] + H2O (R04965, EC 4.2.1.59). Catalysed by 3-hydroxyacyl-[acyl-carrier-protein] dehydratase: 114283191, 114319651, 114319655.
(20) trans-Dodec-2-enoyl-[acp] <=> Dodecanoyl-[acyl-carrier protein]. Dodecanoyl-[acyl-carrier protein] + NAD+ <=> trans-Dodec-2-enoyl-[acp] + NADH + H+ (R04724, EC 1.3.1.9). Catalysed by enoyl-[acyl-carrier protein] reductase I: 114282302, 114313857. Alternatively: Dodecanoyl-[acyl-carrier protein] + NADP+ <=> trans-Dodec-2-enoyl-[acp] + NADPH + H+ (R04725, EC 1.3.1.10, 1.3.1.-). Catalysed by enoyl-[acyl-carrier protein] reductase I: 114282302, 114313857; mitochondrial enoyl-[acyl-carrier protein] reductase / trans-2-enoyl-CoA reductase: 114285574.
(21) Dodecanoyl-[acyl-carrier protein] + Malonyl-[acyl-carrier protein] <=> 3-Oxotetradecanoyl-[acp]. Dodecanoyl-[acyl-carrier protein] + Malonyl-[acyl-carrier protein] <=> 3-Oxotetradecanoyl-[acp] + CO2 + Acyl-carrier protein (R04726, EC 2.3.1.179). Catalysed by 3-oxoacyl-[acyl-carrier-protein] synthase II: 114258336, FAB1, 114278093, 114280982, 114283210, 114287203, 114300910, 114321987.
(22) 3-Oxotetradecanoyl-[acp] <=> (3R)-3-Hydroxytetradecanoyl-[acyl-carrier protein]. (3R)-3-Hydroxytetradecanoyl-[acyl-carrier protein] + NADP+ <=> 3-Oxotetradecanoyl-[acp] + NADPH + H+ (R04566, EC 1.1.1.100). Catalysed by 3-oxoacyl-[acyl-carrier protein] reductase: 114280747, 114294360, 114294371, 114298156, 114300386, 114309736, 114309738, 114311440, 114316110.
(23) (3R)-3-Hydroxytetradecanoyl-[acyl-carrier protein] <=> trans-Tetradec-2-enoyl-[acp]. (3R)-3-Hydroxytetradecanoyl-[acyl-carrier protein] <=> trans-Tetradec-2-enoyl-[acp] + H2O (R04568, EC 4.2.1.59). Catalysed by 3-hydroxyacyl-[acyl-carrier-protein] dehydratase: 114283191, 114319651, 114319655.
(24) trans-Tetradec-2-enoyl-[acp] <=> Tetradecanoyl-[acp]. Tetradecanoyl-[acp] + NAD+ <=> trans-Tetradec-2-enoyl-[acp] + NADH + H+ (R04966, EC 1.3.1.9). Catalysed by enoyl-[acyl-carrier protein] reductase I: 114282302, 114313857. Alternatively: Tetradecanoyl-[acp] + NADP+ <=> trans-Tetradec-2-enoyl-[acp] + NADPH + H+ (R04967, EC 1.3.1.10, 1.3.1.-). Catalysed by enoyl-[acyl-carrier protein] reductase I: 114282302, 114313857; mitochondrial enoyl-[acyl-carrier protein] reductase / trans-2-enoyl-CoA reductase: 114285574.
(25) Tetradecanoyl-[acp] + Malonyl-[acyl-carrier protein] <=> 3-Oxohexadecanoyl-[acp]. Tetradecanoyl-[acp] + Malonyl-[acyl-carrier protein] <=> 3-Oxohexadecanoyl-[acp] + CO2 + Acyl-carrier protein (R04968, EC 2.3.1.179). Catalysed by 3-oxoacyl-[acyl-carrier-protein] synthase II: 114258336, FAB1, 114278093, 114280982, 114283210, 114287203, 114300910, 114321987.
(26) 3-Oxohexadecanoyl-[acp] <=> (3R)-3-Hydroxypalmitoyl-[acyl-carrier protein]. (3R)-3-Hydroxypalmitoyl-[acyl-carrier protein] + NADP+ <=> 3-Oxohexadecanoyl-[acp] + NADPH + H+ (R04543, EC 1.1.1.100). Catalysed by 3-oxoacyl-[acyl-carrier protein] reductase: 114280747, 114294360, 114294371, 114298156, 114300386, 114309736, 114309738, 114311440, 114316110.
(27) (3R)-3-Hydroxypalmitoyl-[acyl-carrier protein] <=> trans-Hexadec-2-enoyl-[acp]. (3R)-3-Hydroxypalmitoyl-[acyl-carrier protein] <=> trans-Hexadec-2-enoyl-[acp] + H2O (R04544, EC 4.2.1.59). Catalysed by 3-hydroxyacyl-[acyl-carrier-protein] dehydratase: 114283191, 114319651, 114319655.
(28) trans-Hexadec-2-enoyl-[acp] <=> Hexadecanoyl-[acp]. Hexadecanoyl-[acp] + NAD+ <=> trans-Hexadec-2-enoyl-[acp] + NADH + H+ (R04969, EC 1.3.1.9). Catalysed by enoyl-[acyl-carrier protein] reductase I: 114282302, 114313857. Alternatively: Hexadecanoyl-[acp] + NADP+ <=> trans-Hexadec-2-enoyl-[acp] + NADPH + H+ (R04970, EC 1.3.1.10, 1.3.1.-). Catalysed by enoyl-[acyl-carrier protein] reductase I: 114282302, 114313857; mitochondrial enoyl-[acyl-carrier protein] reductase / trans-2-enoyl-CoA reductase: 114285574.

Reaction sequence 2:
(1) Palmitoyl-CoA <=> trans-Hexadec-2-enoyl-CoA. Palmitoyl-CoA + FAD <=> trans-Hexadec-2-enoyl-CoA + FADH2 (R01279, EC 1.3.3.6, 1.3.8.7). Catalysed by acyl-CoA oxidase: 114262883, 114266146, ACX2 (114270827), 114278164, 114278166, 114279706, 114300798, 114318520; acyl-CoA dehydrogenase: IBR3 (114298881).
(2) trans-Hexadec-2-enoyl-CoA <=> (S)-3-Hydroxyhexadecanoyl-CoA. (S)-3-Hydroxyhexadecanoyl-CoA <=> trans-Hexadec-2-enoyl-CoA + H2O (R04738, EC 4.2.1.17). Catalysed by enoyl-CoA hydratase: 114260254, ECHIA (114264469); enoyl-CoA hydratase/3-hydroxyacyl-CoA dehydrogenase: AIM1 (114279320), 114292590, MFP2 (114292755).
(3) (S)-3-Hydroxyhexadecanoyl-CoA <=> 3-Oxopalmitoyl-CoA. (S)-3-Hydroxyhexadecanoyl-CoA + NAD+ <=> 3-Oxopalmitoyl-CoA + NADH + H+ (R04737, EC 1.1.1.211, 1.1.1.35). Catalysed by enoyl-CoA hydratase/3-hydroxyacyl-CoA dehydrogenase: AIM1, 114292590, MFP2.
(4) 3-Oxopalmitoyl-CoA <=> Tetradecanoyl-CoA + Acetyl-CoA. Tetradecanoyl-CoA + Acetyl-CoA <=> CoA + 3-Oxopalmitoyl-CoA (R03991, EC 2.3.1.16). Catalysed by acetyl-CoA acyltransferase 1: 114270244, 114273746, 114282075, 114296765, 114311692.
(5) Tetradecanoyl-CoA <=> trans-Tetradec-2-enoyl-CoA. Tetradecanoyl-CoA + FAD <=> trans-Tetradec-2-enoyl-CoA + FADH2 (R03990, EC 1.3.3.6, 1.3.8.7). Catalysed by acyl-CoA oxidase: 114262883, 114266146, ACX2, 114278164, 114278166, 114279706, 114300798, 114318520; acyl-CoA dehydrogenase: IBR3.
(6) trans-Tetradec-2-enoyl-CoA <=> (S)-3-Hydroxytetradecanoyl-CoA. (S)-3-Hydroxytetradecanoyl-CoA <=> trans-Tetradec-2-enoyl-CoA + H2O (R04740, EC 4.2.1.17). Catalysed by enoyl-CoA hydratase: 114260254, ECHIA; enoyl-CoA hydratase/3-hydroxyacyl-CoA dehydrogenase: AIM1, 114292590, MFP2.
(7) (S)-3-Hydroxytetradecanoyl-CoA <=> 3-Oxotetradecanoyl-CoA. (S)-3-Hydroxytetradecanoyl-CoA + NAD+ <=> 3-Oxotetradecanoyl-CoA + NADH (R04739, EC 1.1.1.211, 1.1.1.35). Catalysed by enoyl-CoA hydratase/3-hydroxyacyl-CoA dehydrogenase: AIM1, 114292590, MFP2.
(8) 3-Oxotetradecanoyl-CoA <=> Lauroyl-CoA + Acetyl-CoA. Lauroyl-CoA + Acetyl-CoA <=> CoA + 3-Oxotetradecanoyl-CoA (R03858, EC 2.3.1.16). Catalysed by acetyl-CoA acyltransferase 1: 114270244, 114273746, 114282075, 114296765, 114311692.
(9) Lauroyl-CoA <=> 2-trans-Dodecenoyl-CoA. Lauroyl-CoA + FAD <=> 2-trans-Dodecenoyl-CoA + FADH2 (R03857, EC 1.3.3.6, 1.3.8.7). Catalysed by acyl-CoA oxidase: 114262883, 114266146, ACX2, 114278164, 114278166, 114279706, 114300798, 114318520; acyl-CoA dehydrogenase: IBR3.
(10) 2-trans-Dodecenoyl-CoA <=> (S)-3-Hydroxydodecanoyl-CoA. (S)-3-Hydroxydodecanoyl-CoA <=> 2-trans-Dodecenoyl-CoA + H2O (R04170, EC 4.2.1.17). Catalysed by enoyl-CoA hydratase: 114260254, ECHIA; enoyl-CoA hydratase/3-hydroxyacyl-CoA dehydrogenase: AIM1, 114292590, MFP2.
(11) (S)-3-Hydroxydodecanoyl-CoA <=> 3-Oxododecanoyl-CoA. (S)-3-Hydroxydodecanoyl-CoA + NAD+ <=> 3-Oxododecanoyl-CoA + NADH + H+ (R04741, EC 1.1.1.211, 1.1.1.35). Catalysed by enoyl-CoA hydratase/3-hydroxyacyl-CoA dehydrogenase: AIM1, 114292590, MFP2.
(12) 3-Oxododecanoyl-CoA <=> Decanoyl-CoA + Acetyl-CoA. Decanoyl-CoA + Acetyl-CoA <=> CoA + 3-Oxododecanoyl-CoA (R04742, EC 2.3.1.16). Catalysed by acetyl-CoA acyltransferase 1: 114270244, 114273746, 114282075, 114296765, 114311692.
(13) Decanoyl-CoA <=> trans-Dec-2-enoyl-CoA. Decanoyl-CoA + FAD <=> trans-Dec-2-enoyl-CoA + FADH2 (R04754, EC 1.3.3.6, 1.3.8.7). Catalysed by acyl-CoA oxidase: 114262883, 114266146, ACX2, 114278164, 114278166, 114279706, 114300798, 114318520; acyl-CoA dehydrogenase: IBR3.
(14) trans-Dec-2-enoyl-CoA <=> (S)-Hydroxydecanoyl-CoA. (S)-Hydroxydecanoyl-CoA <=> trans-Dec-2-enoyl-CoA + H2O (R04744, EC 4.2.1.17). Catalysed by enoyl-CoA hydratase: 114260254, ECHIA; enoyl-CoA hydratase/3-hydroxyacyl-CoA dehydrogenase: AIM1, 114292590, MFP2.
(15) (S)-Hydroxydecanoyl-CoA <=> 3-Oxodecanoyl-CoA. (S)-Hydroxydecanoyl-CoA + NAD+ <=> 3-Oxodecanoyl-CoA + NADH + H+ (R04743, EC 1.1.1.211, 1.1.1.35). Catalysed by enoyl-CoA hydratase/3-hydroxyacyl-CoA dehydrogenase: AIM1, 114292590, MFP2.
(16) 3-Oxodecanoyl-CoA <=> Octanoyl-CoA + Acetyl-CoA. Octanoyl-CoA + Acetyl-CoA <=> CoA + 3-Oxodecanoyl-CoA (R03778, EC 2.3.1.16). Catalysed by acetyl-CoA acyltransferase 1: 114270244, 114273746, 114282075, 114296765, 114311692.
(17) Octanoyl-CoA <=> trans-Oct-2-enoyl-CoA. Octanoyl-CoA + FAD <=> trans-Oct-2-enoyl-CoA + FADH2 (R03777, EC 1.3.3.6, 1.3.8.7). Catalysed by acyl-CoA oxidase: 114262883, 114266146, ACX2, 114278164, 114278166, 114279706, 114300798, 114318520; acyl-CoA dehydrogenase: IBR3.
(18) trans-Oct-2-enoyl-CoA <=> (S)-3-Hydroxyoctanoyl-CoA. (S)-3-Hydroxyoctanoyl-CoA <=> trans-Oct-2-enoyl-CoA + H2O (R04746, EC 4.2.1.17). Catalysed by enoyl-CoA hydratase: 114260254, ECHIA; enoyl-CoA hydratase/3-hydroxyacyl-CoA dehydrogenase: AIM1, 114292590, MFP2.
(19) (S)-3-Hydroxyoctanoyl-CoA <=> 3-Oxooctanoyl-CoA. (S)-3-Hydroxyoctanoyl-CoA + NAD+ <=> 3-Oxooctanoyl-CoA + NADH + H+ (R04745, EC 1.1.1.211, 1.1.1.35). Catalysed by enoyl-CoA hydratase/3-hydroxyacyl-CoA dehydrogenase: AIM1, 114292590, MFP2.
(20) 3-Oxooctanoyl-CoA <=> Hexanoyl-CoA + Acetyl-CoA. Hexanoyl-CoA + Acetyl-CoA <=> CoA + 3-Oxooctanoyl-CoA (R04747, EC 2.3.1.16). Catalysed by acetyl-CoA acyltransferase 1: 114270244, 114273746, 114282075, 114296765, 114311692.
(21) Hexanoyl-CoA <=> trans-Hex-2-enoyl-CoA. Hexanoyl-CoA + FAD <=> trans-Hex-2-enoyl-CoA + FADH2 (R04751, EC 1.3.3.6, 1.3.8.7). Catalysed by acyl-CoA oxidase: 114262883, 114266146, ACX2, 114278164, 114278166, 114279706, 114300798, 114318520; acyl-CoA dehydrogenase: IBR3.
(22) trans-Hex-2-enoyl-CoA <=> (S)-Hydroxyhexanoyl-CoA. (S)-Hydroxyhexanoyl-CoA <=> trans-Hex-2-enoyl-CoA + H2O (R04749, EC 4.2.1.17). Catalysed by enoyl-CoA hydratase: 114260254, ECHIA; enoyl-CoA hydratase/3-hydroxyacyl-CoA dehydrogenase: AIM1, 114292590, MFP2.
(23) (S)-Hydroxyhexanoyl-CoA <=> 3-Oxohexanoyl-CoA. (S)-Hydroxyhexanoyl-CoA + NAD+ <=> 3-Oxohexanoyl-CoA + NADH + H+ (R04748, EC 1.1.1.211, 1.1.1.35). Catalysed by enoyl-CoA hydratase/3-hydroxyacyl-CoA dehydrogenase: AIM1, 114292590, MFP2.
(24) 3-Oxohexanoyl-CoA <=> Butanoyl-CoA + Acetyl-CoA. Acetyl-CoA + Butanoyl-CoA <=> CoA + 3-Oxohexanoyl-CoA (R01177, EC 2.3.1.16, 2.3.1.9). Catalysed by acetyl-CoA C-acetyltransferase: 114287927, 114288641, 114313068, 114318929; acetyl-CoA acyltransferase 1: 114270244, 114273746, 114282075, 114296765, 114311692.
(25) Butanoyl-CoA <=> Crotonoyl-CoA. Butanoyl-CoA + FAD <=> FADH2 + Crotonoyl-CoA (R01175, EC 1.3.3.6, 1.3.8.7). Catalysed by acyl-CoA oxidase: 114262883, 114266146, ACX2, 114278164, 114278166, 114279706, 114300798, 114318520; acyl-CoA dehydrogenase: IBR3.
(26) Crotonoyl-CoA <=> (S)-3-Hydroxybutanoyl-CoA. (S)-3-Hydroxybutanoyl-CoA <=> Crotonoyl-CoA + H2O (R03026, EC 4.2.1.17). Catalysed by enoyl-CoA hydratase: 114260254, ECHIA; enoyl-CoA hydratase/3-hydroxyacyl-CoA dehydrogenase: AIM1, 114292590, MFP2.
(27) (S)-3-Hydroxybutanoyl-CoA <=> Acetoacetyl-CoA. (S)-3-Hydroxybutanoyl-CoA + NAD+ <=> Acetoacetyl-CoA + NADH + H+ (R01975, EC 1.1.1.35). Catalysed by enoyl-CoA hydratase/3-hydroxyacyl-CoA dehydrogenase: AIM1, 114292590, MFP2.
(28) Acetoacetyl-CoA <=> Acetyl-CoA. 2 Acetyl-CoA <=> CoA + Acetoacetyl-CoA (R00238, EC 2.3.1.16, 2.3.1.9). Catalysed by acetyl-CoA C-acetyltransferase: 114287927, 114288641, 114313068, 114318929; acetyl-CoA acyltransferase 1: 114270244, 114273746, 114282075, 114296765, 114311692.

Reaction sequence 3 (genes listed for only part of it):
(1) (S)-2,3-Epoxysqualene <=> Cycloartenol (R03200, EC 5.4.99.8). Catalysed by cycloartenol synthase: 114271755, 114275045, 114289539, CAS1 (114323656).
(2) Cycloartenol <=> 24-Methylidenecycloartanol. Cycloartenol + S-Adenosyl-L-methionine <=> 24-Methylidenecycloartanol + S-Adenosyl-L-homocysteine (R07481, EC 2.1.1.41). Catalysed by sterol 24-C-methyltransferase: 114279643, SMT1 (114312087), 114318153.
(3) 24-Methylidenecycloartanol <=> 3beta-Hydroxy-4beta,14alpha-dimethyl-9beta,19-cyclo-5alpha-ergost-24(24(1))-en-4alpha-carboxylate. 24-Methylidenecycloartanol + 6 Ferrocytochrome b5 + 3 Oxygen + 6 H+ <=> 3beta-Hydroxy-4beta,14alpha-dimethyl-9beta,19-cyclo-5alpha-ergost-24(24(1))-en-4alpha-carboxylate + 6 Ferricytochrome b5 + 4 H2O (R12377, EC 1.14.18.10). Catalysed by plant 4,4-dimethylsterol C-4alpha-methyl-monooxygenase: 114262038, 114299562, 114311978.
(4) 3beta-Hydroxy-4beta,14alpha-dimethyl-9beta,19-cyclo-5alpha-ergost-24(24(1))-en-4alpha-carboxylate <=> Cycloeucalenone. 3beta-Hydroxy-4beta,14alpha-dimethyl-9beta,19-cyclo-5alpha-ergost-24(24(1))-en-4alpha-carboxylate + NAD+ <=> Cycloeucalenone + NADH + CO2 + H+ (R12371, EC 1.1.1.418). Catalysed by plant 3beta-hydroxysteroid-4alpha-carboxylate 3-dehydrogenase: 114279462, 114310008, 114313733, 114320505.
(5) Cycloeucalenone <=> Cycloeucalenol. Reaction R12399. No gene is listed for this step.
(6) Cycloeucalenol <=> Obtusifoliol (R03775, EC 5.5.1.9). Catalysed by cycloeucalenol cycloisomerase: CPI1 (114309622).
(7) Obtusifoliol <=> 4alpha-Methyl-5alpha-ergosta-8,14,24(28)-trien-3beta-ol. Obtusifoliol + 3 [Reduced NADPH---hemoprotein reductase] + 3 Oxygen <=> 4alpha-Methyl-5alpha-ergosta-8,14,24(28)-trien-3beta-ol + Formate + 3 [Oxidized NADPH---hemoprotein reductase] + 4 H2O (R05731, EC 1.14.14.154). Catalysed by sterol 14alpha-demethylase: CYP51G1 (114261517).
(8) 4alpha-Methyl-5alpha-ergosta-8,14,24(28)-trien-3beta-ol <=> 4alpha-Methylfecosterol. 4alpha-Methyl-5alpha-ergosta-8,14,24(28)-trien-3beta-ol + NADPH + H+ <=> 4alpha-Methylfecosterol + NADP+ (R07483, EC 1.3.1.70). Catalysed by Delta14-sterol reductase: 114281293, FK (114299254).
(9) 4alpha-Methylfecosterol <=> 24-Methylenelophenol (R07484, EC 5.3.3.5). Catalysed by cholestenol Delta-isomerase: 114300193, 114303880, HYD1 (114313622).
(10) 24-Methylenelophenol <=> 24-Ethylidenelophenol. S-Adenosyl-L-methionine + 24-Methylenelophenol <=> S-Adenosyl-L-homocysteine + 24-Ethylidenelophenol (R05776, EC 2.1.1.143). Catalysed by 24-methylenesterol C-methyltransferase: 114260517, 114313040.
(11) 24-Ethylidenelophenol <=> 4alpha-Carboxy-stigmasta-7,24(24(1))-dien-3beta-ol. 24-Ethylidenelophenol + 6 Ferrocytochrome b5 + 3 Oxygen + 6 H+ <=> 4alpha-Carboxy-stigmasta-7,24(24(1))-dien-3beta-ol + 6 Ferricytochrome b5 + 4 H2O (R12379, EC 1.14.18.11). Catalysed by plant 4alpha-monomethylsterol monooxygenase: 114274145, 114286899.
(12) 4alpha-Carboxy-stigmasta-7,24(24(1))-dien-3beta-ol <=> Avenastenone. 4alpha-Carboxy-stigmasta-7,24(24(1))-dien-3beta-ol + NAD+ <=> Avenastenone + NADH + CO2 + H+ (R12376, EC 1.1.1.418). Catalysed by plant 3beta-hydroxysteroid-4alpha-carboxylate 3-dehydrogenase: 114279462, 114310008, 114313733, 114320505.
(13) Avenastenone <=> Delta7-Avenasterol. Reaction R12401. No gene is listed for this step.
(14) Delta7-Avenasterol <=> 5-Dehydroavenasterol. Delta7-Avenasterol + 2 Ferrocytochrome b5 + Oxygen + 2 H+ <=> 5-Dehydroavenasterol + 2 Ferricytochrome b5 + 2 H2O (R07486, EC 1.14.19.20). Catalysed by Delta7-sterol 5-desaturase: 114261391, 114319972.
(15) 5-Dehydroavenasterol <=> Isofucosterol (R07487, EC 1.3.1.21). Catalysed by 7-dehydrocholesterol reductase: DWF5 (114274320).
(16) Isofucosterol <=> beta-Sitosterol. Isofucosterol + NADPH + H+ <=> beta-Sitosterol + NADP+ (R07488, EC 1.3.1.-). Catalysed by Delta24-sterol reductase: DWF1 (114317457).
(17) From the product of step 9: 24-Methylenelophenol <=> 3beta-Hydroxyergosta-7,24(24(1))-dien-4alpha-carboxylate. 24-Methylenelophenol + 6 Ferrocytochrome b5 + 3 Oxygen + 6 H+ <=> 3beta-Hydroxyergosta-7,24(24(1))-dien-4alpha-carboxylate + 6 Ferricytochrome b5 + 4 H2O (R12378, EC 1.14.18.11). Catalysed by plant 4alpha-monomethylsterol monooxygenase: 114274145, 114286899.
(18) 3beta-Hydroxyergosta-7,24(24(1))-dien-4alpha-carboxylate <=> Episterone. 3beta-Hydroxyergosta-7,24(24(1))-dien-4alpha-carboxylate + NAD+ <=> Episterone + NADH + CO2 + H+ (R12375, EC 1.1.1.418). Catalysed by plant 3beta-hydroxysteroid-4alpha-carboxylate 3-dehydrogenase: 114279462, 114310008, 114313733, 114320505.
(19) Episterone <=> Episterol. Reaction R12400. No gene is listed for this step.
(20) Episterol <=> 5-Dehydroepisterol. Episterol + 2 Ferrocytochrome b5 + Oxygen + 2 H+ <=> 5-Dehydroepisterol + 2 Ferricytochrome b5 + 2 H2O (R07491, EC 1.14.19.20). Catalysed by Delta7-sterol 5-desaturase: 114261391, 114319972.
(21) 5-Dehydroepisterol <=> 24-Methylenecholesterol (R07492, EC 1.3.1.21). Catalysed by 7-dehydrocholesterol reductase: DWF5.
(22) 24-Methylenecholesterol <=> Campesterol. 24-Methylenecholesterol + NADPH + H+ <=> Campesterol + NADP+ (R07493, EC 1.3.1.-). Catalysed by Delta24-sterol reductase: DWF1.

Reaction sequence 4 (genes listed for only part of it):
(1) (9Z,12Z,15Z)-Octadecatrienoic acid <=> 13(S)-HPOT. (9Z,12Z,15Z)-Octadecatrienoic acid + Oxygen <=> 13(S)-HPOT (R07869, EC 1.13.11.12). Catalysed by lipoxygenase: LOX6 (114258046), 114268608, 114301806, 114306071, 114318004.
(2) 13(S)-HPOT <=> (9Z,15Z)-(13S)-12,13-Epoxyoctadeca-9,11,15-trienoic acid. 13(S)-HPOT <=> (9Z,15Z)-(13S)-12,13-Epoxyoctadeca-9,11,15-trienoic acid + H2O (R07863, EC 4.2.1.92). Catalysed by hydroperoxide dehydratase: 114263066, 114284042, 114284385.
(3) (9Z,15Z)-(13S)-12,13-Epoxyoctadeca-9,11,15-trienoic acid <=> (9S,13S,15Z)-12-Oxophyto-10,15-dienoate (R03402, EC 5.3.99.6). Catalysed by allene oxide cyclase: 114285638, 114285648, 114307969.
(4) (9S,13S,15Z)-12-Oxophyto-10,15-dienoate <=> (9S,13S,15Z)-12-Oxo-10,11-dihydrophyto-15-enoate. (9S,13S,15Z)-12-Oxo-10,11-dihydrophyto-15-enoate + NADP+ <=> (9S,13S,15Z)-12-Oxophyto-10,15-dienoate + NADPH + H+ (R03401, EC 1.3.1.42). Catalysed by 12-oxophytodienoic acid reductase: 114262080, 114288129, OPR3 (114299110), 114317389, 114318143, 114318219, 114318220, 114323292.
(5) (9S,13S,15Z)-12-Oxo-10,11-dihydrophyto-15-enoate <=> OPC8-CoA. ATP + (9S,13S,15Z)-12-Oxo-10,11-dihydrophyto-15-enoate + CoA <=> AMP + Diphosphate + OPC8-CoA (R07887, EC 6.2.1.-). Catalysed by OPC-8:0 CoA ligase 1: 114289056, 114294281, 114315234.
(6) OPC8-CoA <=> trans-2-Enoyl-OPC8-CoA. OPC8-CoA + FAD <=> trans-2-Enoyl-OPC8-CoA + FADH2 (R07888, EC 1.3.3.6). Catalysed by acyl-CoA oxidase: 114262883, 114266146, ACX2, 114278164, 114278166, 114279706, 114300798, 114318520.
(7) trans-2-Enoyl-OPC8-CoA => 3-Oxo-OPC8-CoA. 3-Hydroxy-OPC8-CoA <=> trans-2-Enoyl-OPC8-CoA + H2O (R07889, EC 4.2.1.17). Catalysed by enoyl-CoA hydratase/3-hydroxyacyl-CoA dehydrogenase: AIM1, 114292590, MFP2. Alternatively: 3-Hydroxy-OPC8-CoA + NAD+ <=> 3-Oxo-OPC8-CoA + NADH + H+ (R07890, EC 1.1.1.211, 1.1.1.35). Catalysed by enoyl-CoA hydratase/3-hydroxyacyl-CoA dehydrogenase: AIM1, 114292590, MFP2.
(8) 3-Oxo-OPC8-CoA <=> OPC6-CoA. OPC6-CoA + Acetyl-CoA <=> CoA + 3-Oxo-OPC8-CoA (R07891, EC 2.3.1.16). Catalysed by acetyl-CoA acyltransferase 1: 114270244, 114273746, 114282075, 114296765, 114311692.
(9) OPC6-CoA <=> trans-2-Enoyl-OPC6-CoA. OPC6-CoA + FAD <=> trans-2-Enoyl-OPC6-CoA + FADH2 (R07892, EC 1.3.3.6). Catalysed by acyl-CoA oxidase: 114262883, 114266146, ACX2, 114278164, 114278166, 114279706, 114300798, 114318520.
(10) trans-2-Enoyl-OPC6-CoA => 3-Oxo-OPC6-CoA. 3-Hydroxy-OPC6-CoA <=> trans-2-Enoyl-OPC6-CoA + H2O (R07893, EC 4.2.1.17). Catalysed by enoyl-CoA hydratase/3-hydroxyacyl-CoA dehydrogenase: AIM1, 114292590, MFP2. Alternatively: 3-Hydroxy-OPC6-CoA + NAD+ <=> 3-Oxo-OPC6-CoA + NADH + H+ (R07894, EC 1.1.1.211, 1.1.1.35). Catalysed by enoyl-CoA hydratase/3-hydroxyacyl-CoA dehydrogenase: AIM1, 114292590, MFP2.
(11) 3-Oxo-OPC6-CoA <=> OPC4-CoA. OPC4-CoA + Acetyl-CoA <=> CoA + 3-Oxo-OPC6-CoA (R07895, EC 2.3.1.16). Catalysed by acetyl-CoA acyltransferase 1: 114270244, 114273746, 114282075, 114296765, 114311692.
(12) OPC4-CoA <=> trans-2-Enoyl-OPC4-CoA. OPC4-CoA + FAD <=> trans-2-Enoyl-OPC4-CoA + FADH2 (R07896, EC 1.3.3.6). Catalysed by acyl-CoA oxidase: 114262883, 114266146, ACX2, 114278164, 114278166, 114279706, 114300798, 114318520.
(13) trans-2-Enoyl-OPC4-CoA => 3-Oxo-OPC4-CoA. 3-Hydroxy-OPC4-CoA <=> trans-2-Enoyl-OPC4-CoA + H2O (R07897, EC 4.2.1.17). Catalysed by enoyl-CoA hydratase/3-hydroxyacyl-CoA dehydrogenase: AIM1, 114292590, MFP2. Alternatively: 3-Hydroxy-OPC4-CoA + NAD+ <=> 3-Oxo-OPC4-CoA + NADH + H+ (R07898, EC 1.1.1.211, 1.1.1.35). Catalysed by enoyl-CoA hydratase/3-hydroxyacyl-CoA dehydrogenase: AIM1, 114292590, MFP2.
(14) 3-Oxo-OPC4-CoA <=> (+)-7-Isojasmonic acid CoA. (+)-7-Isojasmonic acid CoA + Acetyl-CoA <=> CoA + 3-Oxo-OPC4-CoA (R07899, EC 2.3.1.16). Catalysed by acetyl-CoA acyltransferase 1: 114270244, 114273746, 114282075, 114296765, 114311692.
(15) (+)-7-Isojasmonic acid CoA <=> (+)-7-Isojasmonic acid. Reaction R07902. No gene is listed for this step.

Reaction sequence 5:
(1) Dolichyl phosphate <=> N-Acetyl-D-glucosaminyldiphosphodolichol. UDP-N-acetyl-alpha-D-glucosamine + Dolichyl phosphate <=> UMP + N-Acetyl-D-glucosaminyldiphosphodolichol (R05969, EC 2.7.8.15). Catalysed by UDP-N-acetylglucosamine--dolichyl-phosphate N-acetylglucosaminephosphotransferase: 114261190, 114271745.
(2) N-Acetyl-D-glucosaminyldiphosphodolichol <=> N,N'-Chitobiosyldiphosphodolichol. UDP-N-acetyl-D-glucosamine + N-Acetyl-D-glucosaminyldiphosphodolichol <=> UDP + N,N'-Chitobiosyldiphosphodolichol (R05970, EC 2.4.1.141). Catalysed by beta-1,4-N-acetylglucosaminyltransferase: 114264237, 114289910; beta-1,4-N-acetylglucosaminyltransferase: 114299826.
(3) N,N'-Chitobiosyldiphosphodolichol <=> (GlcNAc)2 (Man)1 (PP-Dol)1. GDP-D-mannose + N,N'-Chitobiosyldiphosphodolichol <=> GDP + G00003 (R05972, EC 2.4.1.142). Catalysed by beta-1,4-mannosyltransferase: 114282856, 114317551.
(4) (GlcNAc)2 (Man)1 (PP-Dol)1 <=> (GlcNAc)2 (Man)2 (PP-Dol)1. GDP-D-mannose + G00003 <=> GDP + G00004 (R05973, EC 2.4.1.132). Catalysed by alpha-1,3/alpha-1,6-mannosyltransferase: 114289706.
(5) (GlcNAc)2 (Man)2 (PP-Dol)1 <=> (GlcNAc)2 (Man)3 (PP-Dol)1. GDP-D-mannose + G00004 <=> GDP + G00005 (R06238, EC 2.4.1.257). Catalysed by alpha-1,3/alpha-1,6-mannosyltransferase: 114289706.
(6) (GlcNAc)2 (Man)3 (PP-Dol)1 <=> (GlcNAc)2 (Man)4 (PP-Dol)1. G00005 + GDP-D-mannose <=> G10526 + GDP (R06127, EC 2.4.1.131). Catalysed by alpha-1,2-mannosyltransferase: LEW3 (114291953).
(7) (GlcNAc)2 (Man)4 (PP-Dol)1 <=> (GlcNAc)2 (Man)5 (PP-Dol)1. G10526 + GDP-D-mannose <=> G00006 + GDP (R06128, EC 2.4.1.131). Catalysed by alpha-1,2-mannosyltransferase: LEW3.
(8) (GlcNAc)2 (Man)5 (PP-Dol)1 <=> (GlcNAc)2 (Man)6 (PP-Dol)1. Dolichyl phosphate D-mannose + G00006 <=> Dolichyl phosphate + G10595 (R06258, EC 2.4.1.258). Catalysed by alpha-1,3-mannosyltransferase: ALG3 (114310377).
(9) (GlcNAc)2 (Man)6 (PP-Dol)1 <=> (GlcNAc)2 (Man)7 (PP-Dol)1. Dolichyl phosphate D-mannose + G10595 <=> Dolichyl phosphate + G10596 (R06259, EC 2.4.1.259). Catalysed by alpha-1,2-mannosyltransferase: 114260554, 114262824.

Name of this pathway: Metabolic pathways - Camellia sinensis (tea plant)
KEGG pathway csin01100
Class: Pathway map
